Reactions with no subsystem in Zea mays (part 37 of 94)
Subsystem of v1 (niazchebuet/mazie_CH), a genome-scale metabolic model of Zea mays. It holds 2256 reactions and 3193 genes.

reaction | equation | compartment | EC | gene rule | PMID
MR00534[q] | NADH + H+ + 3-methylthiopropanal ⇌ NAD + methionol |  Mesophyll plastid | - | LOC100194367 or LOC100284821 or LOC100194367 or GRMZM2G344911 or LOC100194367 or GRMZM2G445384 or LOC100194367 or LOC100284583 or LOC100194367 or GRMZM2G316789 or LOC100194367 or LOC103653744 or LOC100194367 or LOC100281855 or LOC100194367 or LOC103655008 or LOC100194367 or LOC103650303 or LOC100194367 or LOC100273624 or LOC100194367 or GRMZM2G358051 or LOC100194367 or LOC100383092 or LOC100194367 or GRMZM2G118183 or LOC100194367 or GRMZM2G416110 or LOC100194367 or LOC100273168 or LOC100194367 or LOC103504713 or LOC100194367 or GRMZM2G059361 or LOC100194367 or LOC100272980 or LOC100194367 or LOC100272980 or LOC100194367 or LOC100272665 or LOC100194367 or LOC103639250 or LOC100194367 or LOC100282854 or LOC100194367 or LOC100384630 or LOC100194367 or LOC100381485 or LOC100194367 or LOC103633384 or LOC100194367 or LOC100216664 or LOC100194367 or LOC100280106 or LOC100194367 or LOC103629782 or LOC100194367 or LOC100273876 or LOC100194367 or LOC100282128 or LOC100194367 or LOC100284029 or LOC100194367 or LOC100274506 or LOC100194367 or LOC100277072 or LOC100194367 or gl8 or LOC100194367 or LOC542459 or LOC100194367 or LOC542364 or LOC100194367 or LOC100382854 or LOC100194367 or LOC103653730 or LOC100194367 or LOC100272578 or LOC100194367 or GRMZM2G005107 or LOC100194367 or LOC100191925 or LOC100194367 or LOC100286255 or LOC100194367 or LOC103646607 or LOC100194367 or LOC103646611 or LOC100194367 or LOC100282413 or LOC100194367 or LOC103648195 or LOC100194367 or LOC103648197 or LOC100194367 or LOC100273217 or LOC100194367 or LOC100193894 or LOC100194367 or LOC100282692 or LOC100194367 or ts2 or LOC100194367 or LOC100192507 or LOC100194367 or LOC100272357 or LOC100194367 or LOC100383565 or LOC100194367 or LOC100286139 or LOC100194367 or LOC542363 or LOC100194367 or LOC103644286 or LOC100284821 or GRMZM2G344911 or LOC100284821 or GRMZM2G445384 or LOC100284821 or LOC100284583 or LOC100284821 or GRMZM2G316789 or LOC100284821 or LOC103653744 or LOC100284821 or LOC100281855 or LOC100284821 or LOC103655008 or LOC100284821 or LOC103650303 or LOC100284821 or LOC100273624 or LOC100284821 or GRMZM2G358051 or LOC100284821 or LOC100383092 or LOC100284821 or GRMZM2G118183 or LOC100284821 or GRMZM2G416110 or LOC100284821 or LOC100273168 or LOC100284821 or LOC103504713 or LOC100284821 or GRMZM2G059361 or LOC100284821 or LOC100272980 or LOC100284821 or LOC100272980 or LOC100284821 or LOC100272665 or LOC100284821 or LOC103639250 or LOC100284821 or LOC100282854 or LOC100284821 or LOC100384630 or LOC100284821 or LOC100381485 or LOC100284821 or LOC103633384 or LOC100284821 or LOC100216664 or LOC100284821 or LOC100280106 or LOC100284821 or LOC103629782 or LOC100284821 or LOC100273876 or LOC100284821 or LOC100282128 or LOC100284821 or LOC100284029 or LOC100284821 or LOC100274506 or LOC100284821 or LOC100277072 or LOC100284821 or gl8 or LOC100284821 or LOC542459 or LOC100284821 or LOC542364 or LOC100284821 or LOC100382854 or LOC100284821 or LOC103653730 or LOC100284821 or LOC100272578 or LOC100284821 or GRMZM2G005107 or LOC100284821 or LOC100191925 or LOC100284821 or LOC100286255 or LOC100284821 or LOC103646607 or LOC100284821 or LOC103646611 or LOC100284821 or LOC100282413 or LOC100284821 or LOC103648195 or LOC100284821 or LOC103648197 or LOC100284821 or LOC100273217 or LOC100284821 or LOC100193894 or LOC100284821 or LOC100282692 or LOC100284821 or ts2 or LOC100284821 or LOC100192507 or LOC100284821 or LOC100272357 or LOC100284821 or LOC100383565 or LOC100284821 or LOC100286139 or LOC100284821 or LOC542363 or LOC100284821 or LOC103644286 or GRMZM2G344911 or GRMZM2G445384 or GRMZM2G344911 or LOC100284583 or GRMZM2G344911 or GRMZM2G316789 or GRMZM2G344911 or LOC103653744 or GRMZM2G344911 or LOC100281855 or GRMZM2G344911 or LOC103655008 or GRMZM2G344911 or LOC103650303 or GRMZM2G344911 or LOC100273624 or GRMZM2G344911 or GRMZM2G358051 or GRMZM2G344911 or LOC100383092 or GRMZM2G344911 or GRMZM2G118183 or GRMZM2G344911 or GRMZM2G416110 or GRMZM2G344911 or LOC100273168 or GRMZM2G344911 or LOC103504713 or GRMZM2G344911 or GRMZM2G059361 or GRMZM2G344911 or LOC100272980 or GRMZM2G344911 or LOC100272980 or GRMZM2G344911 or LOC100272665 or GRMZM2G344911 or LOC103639250 or GRMZM2G344911 or LOC100282854 or GRMZM2G344911 or LOC100384630 or GRMZM2G344911 or LOC100381485 or GRMZM2G344911 or LOC103633384 or GRMZM2G344911 or LOC100216664 or GRMZM2G344911 or LOC100280106 or GRMZM2G344911 or LOC103629782 or GRMZM2G344911 or LOC100273876 or GRMZM2G344911 or LOC100282128 or GRMZM2G344911 or LOC100284029 or GRMZM2G344911 or LOC100274506 or GRMZM2G344911 or LOC100277072 or GRMZM2G344911 or gl8 or GRMZM2G344911 or LOC542459 or GRMZM2G344911 or LOC542364 or GRMZM2G344911 or LOC100382854 or GRMZM2G344911 or LOC103653730 or GRMZM2G344911 or LOC100272578 or GRMZM2G344911 or GRMZM2G005107 or GRMZM2G344911 or LOC100191925 or GRMZM2G344911 or LOC100286255 or GRMZM2G344911 or LOC103646607 or GRMZM2G344911 or LOC103646611 or GRMZM2G344911 or LOC100282413 or GRMZM2G344911 or LOC103648195 or GRMZM2G344911 or LOC103648197 or GRMZM2G344911 or LOC100273217 or GRMZM2G344911 or LOC100193894 or GRMZM2G344911 or LOC100282692 or GRMZM2G344911 or ts2 or GRMZM2G344911 or LOC100192507 or GRMZM2G344911 or LOC100272357 or GRMZM2G344911 or LOC100383565 or GRMZM2G344911 or LOC100286139 or GRMZM2G344911 or LOC542363 or GRMZM2G344911 or LOC103644286 or GRMZM2G445384 or LOC100284583 or GRMZM2G445384 or GRMZM2G316789 or GRMZM2G445384 or LOC103653744 or GRMZM2G445384 or LOC100281855 or GRMZM2G445384 or LOC103655008 or GRMZM2G445384 or LOC103650303 or GRMZM2G445384 or LOC100273624 or GRMZM2G445384 or GRMZM2G358051 or GRMZM2G445384 or LOC100383092 or GRMZM2G445384 or GRMZM2G118183 or GRMZM2G445384 or GRMZM2G416110 or GRMZM2G445384 or LOC100273168 or GRMZM2G445384 or LOC103504713 or GRMZM2G445384 or GRMZM2G059361 or GRMZM2G445384 or LOC100272980 or GRMZM2G445384 or LOC100272980 or GRMZM2G445384 or LOC100272665 or GRMZM2G445384 or LOC103639250 or GRMZM2G445384 or LOC100282854 or GRMZM2G445384 or LOC100384630 or GRMZM2G445384 or LOC100381485 or GRMZM2G445384 or LOC103633384 or GRMZM2G445384 or LOC100216664 or GRMZM2G445384 or LOC100280106 or GRMZM2G445384 or LOC103629782 or GRMZM2G445384 or LOC100273876 or GRMZM2G445384 or LOC100282128 or GRMZM2G445384 or LOC100284029 or GRMZM2G445384 or LOC100274506 or GRMZM2G445384 or LOC100277072 or GRMZM2G445384 or gl8 or GRMZM2G445384 or LOC542459 or GRMZM2G445384 or LOC542364 or GRMZM2G445384 or LOC100382854 or GRMZM2G445384 or LOC103653730 or GRMZM2G445384 or LOC100272578 or GRMZM2G445384 or GRMZM2G005107 or GRMZM2G445384 or LOC100191925 or GRMZM2G445384 or LOC100286255 or GRMZM2G445384 or LOC103646607 or GRMZM2G445384 or LOC103646611 or GRMZM2G445384 or LOC100282413 or GRMZM2G445384 or LOC103648195 or GRMZM2G445384 or LOC103648197 or GRMZM2G445384 or LOC100273217 or GRMZM2G445384 or LOC100193894 or GRMZM2G445384 or LOC100282692 or GRMZM2G445384 or ts2 or GRMZM2G445384 or LOC100192507 or GRMZM2G445384 or LOC100272357 or GRMZM2G445384 or LOC100383565 or GRMZM2G445384 or LOC100286139 or GRMZM2G445384 or LOC542363 or GRMZM2G445384 or LOC103644286 or LOC100284583 or GRMZM2G316789 or LOC100284583 or LOC103653744 or LOC100284583 or LOC100281855 or LOC100284583 or LOC103655008 or LOC100284583 or LOC103650303 or LOC100284583 or LOC100273624 or LOC100284583 or GRMZM2G358051 or LOC100284583 or LOC100383092 or LOC100284583 or GRMZM2G118183 or LOC100284583 or GRMZM2G416110 or LOC100284583 or LOC100273168 or LOC100284583 or LOC103504713 or LOC100284583 or GRMZM2G059361 or LOC100284583 or LOC100272980 or LOC100284583 or LOC100272980 or LOC100284583 or LOC100272665 or LOC100284583 or LOC103639250 or LOC100284583 or LOC100282854 or LOC100284583 or LOC100384630 or LOC100284583 or LOC100381485 or LOC100284583 or LOC103633384 or LOC100284583 or LOC100216664 or LOC100284583 or LOC100280106 or LOC100284583 or LOC103629782 or LOC100284583 or LOC100273876 or LOC100284583 or LOC100282128 or LOC100284583 or LOC100284029 or LOC100284583 or LOC100274506 or LOC100284583 or LOC100277072 or LOC100284583 or gl8 or LOC100284583 or LOC542459 or LOC100284583 or LOC542364 or LOC100284583 or LOC100382854 or LOC100284583 or LOC103653730 or LOC100284583 or LOC100272578 or LOC100284583 or GRMZM2G005107 or LOC100284583 or LOC100191925 or LOC100284583 or LOC100286255 or LOC100284583 or LOC103646607 or LOC100284583 or LOC103646611 or LOC100284583 or LOC100282413 or LOC100284583 or LOC103648195 or LOC100284583 or LOC103648197 or LOC100284583 or LOC100273217 or LOC100284583 or LOC100193894 or LOC100284583 or LOC100282692 or LOC100284583 or ts2 or LOC100284583 or LOC100192507 or LOC100284583 or LOC100272357 or LOC100284583 or LOC100383565 or LOC100284583 or LOC100286139 or LOC100284583 or LOC542363 or LOC100284583 or LOC103644286 or GRMZM2G316789 or LOC103653744 or GRMZM2G316789 or LOC100281855 or GRMZM2G316789 or LOC103655008 or GRMZM2G316789 or LOC103650303 or GRMZM2G316789 or LOC100273624 or GRMZM2G316789 or GRMZM2G358051 or GRMZM2G316789 or LOC100383092 or GRMZM2G316789 or GRMZM2G118183 or GRMZM2G316789 or GRMZM2G416110 or GRMZM2G316789 or LOC100273168 or GRMZM2G316789 or LOC103504713 or GRMZM2G316789 or GRMZM2G059361 or GRMZM2G316789 or LOC100272980 or GRMZM2G316789 or LOC100272980 or GRMZM2G316789 or LOC100272665 or GRMZM2G316789 or LOC103639250 or GRMZM2G316789 or LOC100282854 or GRMZM2G316789 or LOC100384630 or GRMZM2G316789 or LOC100381485 or GRMZM2G316789 or LOC103633384 or GRMZM2G316789 or LOC100216664 or GRMZM2G316789 or LOC100280106 or GRMZM2G316789 or LOC103629782 or GRMZM2G316789 or LOC100273876 or GRMZM2G316789 or LOC100282128 or GRMZM2G316789 or LOC100284029 or GRMZM2G316789 or LOC100274506 or GRMZM2G316789 or LOC100277072 or GRMZM2G316789 or gl8 or GRMZM2G316789 or LOC542459 or GRMZM2G316789 or LOC542364 or GRMZM2G316789 or LOC100382854 or GRMZM2G316789 or LOC103653730 or GRMZM2G316789 or LOC100272578 or GRMZM2G316789 or GRMZM2G005107 or GRMZM2G316789 or LOC100191925 or GRMZM2G316789 or LOC100286255 or GRMZM2G316789 or LOC103646607 or GRMZM2G316789 or LOC103646611 or GRMZM2G316789 or LOC100282413 or GRMZM2G316789 or LOC103648195 or GRMZM2G316789 or LOC103648197 or GRMZM2G316789 or LOC100273217 or GRMZM2G316789 or LOC100193894 or GRMZM2G316789 or LOC100282692 or GRMZM2G316789 or ts2 or GRMZM2G316789 or LOC100192507 or GRMZM2G316789 or LOC100272357 or GRMZM2G316789 or LOC100383565 or GRMZM2G316789 or LOC100286139 or GRMZM2G316789 or LOC542363 or GRMZM2G316789 or LOC103644286 or LOC103653744 or LOC100281855 or LOC103653744 or LOC103655008 or LOC103653744 or LOC103650303 or LOC103653744 or LOC100273624 or LOC103653744 or GRMZM2G358051 or LOC103653744 or LOC100383092 or LOC103653744 or GRMZM2G118183 or LOC103653744 or GRMZM2G416110 or LOC103653744 or LOC100273168 or LOC103653744 or LOC103504713 or LOC103653744 or GRMZM2G059361 or LOC103653744 or LOC100272980 or LOC103653744 or LOC100272980 or LOC103653744 or LOC100272665 or LOC103653744 or LOC103639250 or LOC103653744 or LOC100282854 or LOC103653744 or LOC100384630 or LOC103653744 or LOC100381485 or LOC103653744 or LOC103633384 or LOC103653744 or LOC100216664 or LOC103653744 or LOC100280106 or LOC103653744 or LOC103629782 or LOC103653744 or LOC100273876 or LOC103653744 or LOC100282128 or LOC103653744 or LOC100284029 or LOC103653744 or LOC100274506 or LOC103653744 or LOC100277072 or LOC103653744 or gl8 or LOC103653744 or LOC542459 or LOC103653744 or LOC542364 or LOC103653744 or LOC100382854 or LOC103653744 or LOC103653730 or LOC103653744 or LOC100272578 or LOC103653744 or GRMZM2G005107 or LOC103653744 or LOC100191925 or LOC103653744 or LOC100286255 or LOC103653744 or LOC103646607 or LOC103653744 or LOC103646611 or LOC103653744 or LOC100282413 or LOC103653744 or LOC103648195 or LOC103653744 or LOC103648197 or LOC103653744 or LOC100273217 or LOC103653744 or LOC100193894 or LOC103653744 or LOC100282692 or LOC103653744 or ts2 or LOC103653744 or LOC100192507 or LOC103653744 or LOC100272357 or LOC103653744 or LOC100383565 or LOC103653744 or LOC100286139 or LOC103653744 or LOC542363 or LOC103653744 or LOC103644286 or LOC100281855 or LOC103655008 or LOC100281855 or LOC103650303 or LOC100281855 or LOC100273624 or LOC100281855 or GRMZM2G358051 or LOC100281855 or LOC100383092 or LOC100281855 or GRMZM2G118183 or LOC100281855 or GRMZM2G416110 or LOC100281855 or LOC100273168 or LOC100281855 or LOC103504713 or LOC100281855 or GRMZM2G059361 or LOC100281855 or LOC100272980 or LOC100281855 or LOC100272980 or LOC100281855 or LOC100272665 or LOC100281855 or LOC103639250 or LOC100281855 or LOC100282854 or LOC100281855 or LOC100384630 or LOC100281855 or LOC100381485 or LOC100281855 or LOC103633384 or LOC100281855 or LOC100216664 or LOC100281855 or LOC100280106 or LOC100281855 or LOC103629782 or LOC100281855 or LOC100273876 or LOC100281855 or LOC100282128 or LOC100281855 or LOC100284029 or LOC100281855 or LOC100274506 or LOC100281855 or LOC100277072 or LOC100281855 or gl8 or LOC100281855 or LOC542459 or LOC100281855 or LOC542364 or LOC100281855 or LOC100382854 or LOC100281855 or LOC103653730 or LOC100281855 or LOC100272578 or LOC100281855 or GRMZM2G005107 or LOC100281855 or LOC100191925 or LOC100281855 or LOC100286255 or LOC100281855 or LOC103646607 or LOC100281855 or LOC103646611 or LOC100281855 or LOC100282413 or LOC100281855 or LOC103648195 or LOC100281855 or LOC103648197 or LOC100281855 or LOC100273217 or LOC100281855 or LOC100193894 or LOC100281855 or LOC100282692 or LOC100281855 or ts2 or LOC100281855 or LOC100192507 or LOC100281855 or LOC100272357 or LOC100281855 or LOC100383565 or LOC100281855 or LOC100286139 or LOC100281855 or LOC542363 or LOC100281855 or LOC103644286 or LOC103655008 or LOC103650303 or LOC103655008 or LOC100273624 or LOC103655008 or GRMZM2G358051 or LOC103655008 or LOC100383092 or LOC103655008 or GRMZM2G118183 or LOC103655008 or GRMZM2G416110 or LOC103655008 or LOC100273168 or LOC103655008 or LOC103504713 or LOC103655008 or GRMZM2G059361 or LOC103655008 or LOC100272980 or LOC103655008 or LOC100272980 or LOC103655008 or LOC100272665 or LOC103655008 or LOC103639250 or LOC103655008 or LOC100282854 or LOC103655008 or LOC100384630 or LOC103655008 or LOC100381485 or LOC103655008 or LOC103633384 or LOC103655008 or LOC100216664 or LOC103655008 or LOC100280106 or LOC103655008 or LOC103629782 or LOC103655008 or LOC100273876 or LOC103655008 or LOC100282128 or LOC103655008 or LOC100284029 or LOC103655008 or LOC100274506 or LOC103655008 or LOC100277072 or LOC103655008 or gl8 or LOC103655008 or LOC542459 or LOC103655008 or LOC542364 or LOC103655008 or LOC100382854 or LOC103655008 or LOC103653730 or LOC103655008 or LOC100272578 or LOC103655008 or GRMZM2G005107 or LOC103655008 or LOC100191925 or LOC103655008 or LOC100286255 or LOC103655008 or LOC103646607 or LOC103655008 or LOC103646611 or LOC103655008 or LOC100282413 or LOC103655008 or LOC103648195 or LOC103655008 or LOC103648197 or LOC103655008 or LOC100273217 or LOC103655008 or LOC100193894 or LOC103655008 or LOC100282692 or LOC103655008 or ts2 or LOC103655008 or LOC100192507 or LOC103655008 or LOC100272357 or LOC103655008 or LOC100383565 or LOC103655008 or LOC100286139 or LOC103655008 or LOC542363 or LOC103655008 or LOC103644286 or LOC103650303 or LOC100273624 or LOC103650303 or GRMZM2G358051 or LOC103650303 or LOC100383092 or LOC103650303 or GRMZM2G118183 or LOC103650303 or GRMZM2G416110 or LOC103650303 or LOC100273168 or LOC103650303 or LOC103504713 or LOC103650303 or GRMZM2G059361 or LOC103650303 or LOC100272980 or LOC103650303 or LOC100272980 or LOC103650303 or LOC100272665 or LOC103650303 or LOC103639250 or LOC103650303 or LOC100282854 or LOC103650303 or LOC100384630 or LOC103650303 or LOC100381485 or LOC103650303 or LOC103633384 or LOC103650303 or LOC100216664 or LOC103650303 or LOC100280106 or LOC103650303 or LOC103629782 or LOC103650303 or LOC100273876 or LOC103650303 or LOC100282128 or LOC103650303 or LOC100284029 or LOC103650303 or LOC100274506 or LOC103650303 or LOC100277072 or LOC103650303 or gl8 or LOC103650303 or LOC542459 or LOC103650303 or LOC542364 or LOC103650303 or LOC100382854 or LOC103650303 or LOC103653730 or LOC103650303 or LOC100272578 or LOC103650303 or GRMZM2G005107 or LOC103650303 or LOC100191925 or LOC103650303 or LOC100286255 or LOC103650303 or LOC103646607 or LOC103650303 or LOC103646611 or LOC103650303 or LOC100282413 or LOC103650303 or LOC103648195 or LOC103650303 or LOC103648197 or LOC103650303 or LOC100273217 or LOC103650303 or LOC100193894 or LOC103650303 or LOC100282692 or LOC103650303 or ts2 or LOC103650303 or LOC100192507 or LOC103650303 or LOC100272357 or LOC103650303 or LOC100383565 or LOC103650303 or LOC100286139 or LOC103650303 or LOC542363 or LOC103650303 or LOC103644286 or LOC100273624 or GRMZM2G358051 or LOC100273624 or LOC100383092 or LOC100273624 or GRMZM2G118183 or LOC100273624 or GRMZM2G416110 or LOC100273624 or LOC100273168 or LOC100273624 or LOC103504713 or LOC100273624 or GRMZM2G059361 or LOC100273624 or LOC100272980 or LOC100273624 or LOC100272980 or LOC100273624 or LOC100272665 or LOC100273624 or LOC103639250 or LOC100273624 or LOC100282854 or LOC100273624 or LOC100384630 or LOC100273624 or LOC100381485 or LOC100273624 or LOC103633384 or LOC100273624 or LOC100216664 or LOC100273624 or LOC100280106 or LOC100273624 or LOC103629782 or LOC100273624 or LOC100273876 or LOC100273624 or LOC100282128 or LOC100273624 or LOC100284029 or LOC100273624 or LOC100274506 or LOC100273624 or LOC100277072 or LOC100273624 or gl8 or LOC100273624 or LOC542459 or LOC100273624 or LOC542364 or LOC100273624 or LOC100382854 or LOC100273624 or LOC103653730 or LOC100273624 or LOC100272578 or LOC100273624 or GRMZM2G005107 or LOC100273624 or LOC100191925 or LOC100273624 or LOC100286255 or LOC100273624 or LOC103646607 or LOC100273624 or LOC103646611 or LOC100273624 or LOC100282413 or LOC100273624 or LOC103648195 or LOC100273624 or LOC103648197 or LOC100273624 or LOC100273217 or LOC100273624 or LOC100193894 or LOC100273624 or LOC100282692 or LOC100273624 or ts2 or LOC100273624 or LOC100192507 or LOC100273624 or LOC100272357 or LOC100273624 or LOC100383565 or LOC100273624 or LOC100286139 or LOC100273624 or LOC542363 or LOC100273624 or LOC103644286 or GRMZM2G358051 or LOC100383092 or GRMZM2G358051 or GRMZM2G118183 or GRMZM2G358051 or GRMZM2G416110 or GRMZM2G358051 or LOC100273168 or GRMZM2G358051 or LOC103504713 or GRMZM2G358051 or GRMZM2G059361 or GRMZM2G358051 or LOC100272980 or GRMZM2G358051 or LOC100272980 or GRMZM2G358051 or LOC100272665 or GRMZM2G358051 or LOC103639250 or GRMZM2G358051 or LOC100282854 or GRMZM2G358051 or LOC100384630 or GRMZM2G358051 or LOC100381485 or GRMZM2G358051 or LOC103633384 or GRMZM2G358051 or LOC100216664 or GRMZM2G358051 or LOC100280106 or GRMZM2G358051 or LOC103629782 or GRMZM2G358051 or LOC100273876 or GRMZM2G358051 or LOC100282128 or GRMZM2G358051 or LOC100284029 or GRMZM2G358051 or LOC100274506 or GRMZM2G358051 or LOC100277072 or GRMZM2G358051 or gl8 or GRMZM2G358051 or LOC542459 or GRMZM2G358051 or LOC542364 or GRMZM2G358051 or LOC100382854 or GRMZM2G358051 or LOC103653730 or GRMZM2G358051 or LOC100272578 or GRMZM2G358051 or GRMZM2G005107 or GRMZM2G358051 or LOC100191925 or GRMZM2G358051 or LOC100286255 or GRMZM2G358051 or LOC103646607 or GRMZM2G358051 or LOC103646611 or GRMZM2G358051 or LOC100282413 or GRMZM2G358051 or LOC103648195 or GRMZM2G358051 or LOC103648197 or GRMZM2G358051 or LOC100273217 or GRMZM2G358051 or LOC100193894 or GRMZM2G358051 or LOC100282692 or GRMZM2G358051 or ts2 or GRMZM2G358051 or LOC100192507 or GRMZM2G358051 or LOC100272357 or GRMZM2G358051 or LOC100383565 or GRMZM2G358051 or LOC100286139 or GRMZM2G358051 or LOC542363 or GRMZM2G358051 or LOC103644286 or LOC100383092 or GRMZM2G118183 or LOC100383092 or GRMZM2G416110 or LOC100383092 or LOC100273168 or LOC100383092 or LOC103504713 or LOC100383092 or GRMZM2G059361 or LOC100383092 or LOC100272980 or LOC100383092 or LOC100272980 or LOC100383092 or LOC100272665 or LOC100383092 or LOC103639250 or LOC100383092 or LOC100282854 or LOC100383092 or LOC100384630 or LOC100383092 or LOC100381485 or LOC100383092 or LOC103633384 or LOC100383092 or LOC100216664 or LOC100383092 or LOC100280106 or LOC100383092 or LOC103629782 or LOC100383092 or LOC100273876 or LOC100383092 or LOC100282128 or LOC100383092 or LOC100284029 or LOC100383092 or LOC100274506 or LOC100383092 or LOC100277072 or LOC100383092 or gl8 or LOC100383092 or LOC542459 or LOC100383092 or LOC542364 or LOC100383092 or LOC100382854 or LOC100383092 or LOC103653730 or LOC100383092 or LOC100272578 or LOC100383092 or GRMZM2G005107 or LOC100383092 or LOC100191925 or LOC100383092 or LOC100286255 or LOC100383092 or LOC103646607 or LOC100383092 or LOC103646611 or LOC100383092 or LOC100282413 or LOC100383092 or LOC103648195 or LOC100383092 or LOC103648197 or LOC100383092 or LOC100273217 or LOC100383092 or LOC100193894 or LOC100383092 or LOC100282692 or LOC100383092 or ts2 or LOC100383092 or LOC100192507 or LOC100383092 or LOC100272357 or LOC100383092 or LOC100383565 or LOC100383092 or LOC100286139 or LOC100383092 or LOC542363 or LOC100383092 or LOC103644286 or GRMZM2G118183 or GRMZM2G416110 or GRMZM2G118183 or LOC100273168 or GRMZM2G118183 or LOC103504713 or GRMZM2G118183 or GRMZM2G059361 or GRMZM2G118183 or LOC100272980 or GRMZM2G118183 or LOC100272980 or GRMZM2G118183 or LOC100272665 or GRMZM2G118183 or LOC103639250 or GRMZM2G118183 or LOC100282854 or GRMZM2G118183 or LOC100384630 or GRMZM2G118183 or LOC100381485 or GRMZM2G118183 or LOC103633384 or GRMZM2G118183 or LOC100216664 or GRMZM2G118183 or LOC100280106 or GRMZM2G118183 or LOC103629782 or GRMZM2G118183 or LOC100273876 or GRMZM2G118183 or LOC100282128 or GRMZM2G118183 or LOC100284029 or GRMZM2G118183 or LOC100274506 or GRMZM2G118183 or LOC100277072 or GRMZM2G118183 or gl8 or GRMZM2G118183 or LOC542459 or GRMZM2G118183 or LOC542364 or GRMZM2G118183 or LOC100382854 or GRMZM2G118183 or LOC103653730 or GRMZM2G118183 or LOC100272578 or GRMZM2G118183 or GRMZM2G005107 or GRMZM2G118183 or LOC100191925 or GRMZM2G118183 or LOC100286255 or GRMZM2G118183 or LOC103646607 or GRMZM2G118183 or LOC103646611 or GRMZM2G118183 or LOC100282413 or GRMZM2G118183 or LOC103648195 or GRMZM2G118183 or LOC103648197 or GRMZM2G118183 or LOC100273217 or GRMZM2G118183 or LOC100193894 or GRMZM2G118183 or LOC100282692 or GRMZM2G118183 or ts2 or GRMZM2G118183 or LOC100192507 or GRMZM2G118183 or LOC100272357 or GRMZM2G118183 or LOC100383565 or GRMZM2G118183 or LOC100286139 or GRMZM2G118183 or LOC542363 or GRMZM2G118183 or LOC103644286 or GRMZM2G416110 or LOC100273168 or GRMZM2G416110 or LOC103504713 or GRMZM2G416110 or GRMZM2G059361 or GRMZM2G416110 or LOC100272980 or GRMZM2G416110 or LOC100272980 or GRMZM2G416110 or LOC100272665 or GRMZM2G416110 or LOC103639250 or GRMZM2G416110 or LOC100282854 or GRMZM2G416110 or LOC100384630 or GRMZM2G416110 or LOC100381485 or GRMZM2G416110 or LOC103633384 or GRMZM2G416110 or LOC100216664 or GRMZM2G416110 or LOC100280106 or GRMZM2G416110 or LOC103629782 or GRMZM2G416110 or LOC100273876 or GRMZM2G416110 or LOC100282128 or GRMZM2G416110 or LOC100284029 or GRMZM2G416110 or LOC100274506 or GRMZM2G416110 or LOC100277072 or GRMZM2G416110 or gl8 or GRMZM2G416110 or LOC542459 or GRMZM2G416110 or LOC542364 or GRMZM2G416110 or LOC100382854 or GRMZM2G416110 or LOC103653730 or GRMZM2G416110 or LOC100272578 or GRMZM2G416110 or GRMZM2G005107 or GRMZM2G416110 or LOC100191925 or GRMZM2G416110 or LOC100286255 or GRMZM2G416110 or LOC103646607 or GRMZM2G416110 or LOC103646611 or GRMZM2G416110 or LOC100282413 or GRMZM2G416110 or LOC103648195 or GRMZM2G416110 or LOC103648197 or GRMZM2G416110 or LOC100273217 or GRMZM2G416110 or LOC100193894 or GRMZM2G416110 or LOC100282692 or GRMZM2G416110 or ts2 or GRMZM2G416110 or LOC100192507 or GRMZM2G416110 or LOC100272357 or GRMZM2G416110 or LOC100383565 or GRMZM2G416110 or LOC100286139 or GRMZM2G416110 or LOC542363 or GRMZM2G416110 or LOC103644286 or LOC100273168 or LOC103504713 or LOC100273168 or GRMZM2G059361 or LOC100273168 or LOC100272980 or LOC100273168 or LOC100272980 or LOC100273168 or LOC100272665 or LOC100273168 or LOC103639250 or LOC100273168 or LOC100282854 or LOC100273168 or LOC100384630 or LOC100273168 or LOC100381485 or LOC100273168 or LOC103633384 or LOC100273168 or LOC100216664 or LOC100273168 or LOC100280106 or LOC100273168 or LOC103629782 or LOC100273168 or LOC100273876 or LOC100273168 or LOC100282128 or LOC100273168 or LOC100284029 or LOC100273168 or LOC100274506 or LOC100273168 or LOC100277072 or LOC100273168 or gl8 or LOC100273168 or LOC542459 or LOC100273168 or LOC542364 or LOC100273168 or LOC100382854 or LOC100273168 or LOC103653730 or LOC100273168 or LOC100272578 or LOC100273168 or GRMZM2G005107 or LOC100273168 or LOC100191925 or LOC100273168 or LOC100286255 or LOC100273168 or LOC103646607 or LOC100273168 or LOC103646611 or LOC100273168 or LOC100282413 or LOC100273168 or LOC103648195 or LOC100273168 or LOC103648197 or LOC100273168 or LOC100273217 or LOC100273168 or LOC100193894 or LOC100273168 or LOC100282692 or LOC100273168 or ts2 or LOC100273168 or LOC100192507 or LOC100273168 or LOC100272357 or LOC100273168 or LOC100383565 or LOC100273168 or LOC100286139 or LOC100273168 or LOC542363 or LOC100273168 or LOC103644286 or LOC103504713 or GRMZM2G059361 or LOC103504713 or LOC100272980 or LOC103504713 or LOC100272980 or LOC103504713 or LOC100272665 or LOC103504713 or LOC103639250 or LOC103504713 or LOC100282854 or LOC103504713 or LOC100384630 or LOC103504713 or LOC100381485 or LOC103504713 or LOC103633384 or LOC103504713 or LOC100216664 or LOC103504713 or LOC100280106 or LOC103504713 or LOC103629782 or LOC103504713 or LOC100273876 or LOC103504713 or LOC100282128 or LOC103504713 or LOC100284029 or LOC103504713 or LOC100274506 or LOC103504713 or LOC100277072 or LOC103504713 or gl8 or LOC103504713 or LOC542459 or LOC103504713 or LOC542364 or LOC103504713 or LOC100382854 or LOC103504713 or LOC103653730 or LOC103504713 or LOC100272578 or LOC103504713 or GRMZM2G005107 or LOC103504713 or LOC100191925 or LOC103504713 or LOC100286255 or LOC103504713 or LOC103646607 or LOC103504713 or LOC103646611 or LOC103504713 or LOC100282413 or LOC103504713 or LOC103648195 or LOC103504713 or LOC103648197 or LOC103504713 or LOC100273217 or LOC103504713 or LOC100193894 or LOC103504713 or LOC100282692 or LOC103504713 or ts2 or LOC103504713 or LOC100192507 or LOC103504713 or LOC100272357 or LOC103504713 or LOC100383565 or LOC103504713 or LOC100286139 or LOC103504713 or LOC542363 or LOC103504713 or LOC103644286 or GRMZM2G059361 or LOC100272980 or GRMZM2G059361 or LOC100272980 or GRMZM2G059361 or LOC100272665 or GRMZM2G059361 or LOC103639250 or GRMZM2G059361 or LOC100282854 or GRMZM2G059361 or LOC100384630 or GRMZM2G059361 or LOC100381485 or GRMZM2G059361 or LOC103633384 or GRMZM2G059361 or LOC100216664 or GRMZM2G059361 or LOC100280106 or GRMZM2G059361 or LOC103629782 or GRMZM2G059361 or LOC100273876 or GRMZM2G059361 or LOC100282128 or GRMZM2G059361 or LOC100284029 or GRMZM2G059361 or LOC100274506 or GRMZM2G059361 or LOC100277072 or GRMZM2G059361 or gl8 or GRMZM2G059361 or LOC542459 or GRMZM2G059361 or LOC542364 or GRMZM2G059361 or LOC100382854 or GRMZM2G059361 or LOC103653730 or GRMZM2G059361 or LOC100272578 or GRMZM2G059361 or GRMZM2G005107 or GRMZM2G059361 or LOC100191925 or GRMZM2G059361 or LOC100286255 or GRMZM2G059361 or LOC103646607 or GRMZM2G059361 or LOC103646611 or GRMZM2G059361 or LOC100282413 or GRMZM2G059361 or LOC103648195 or GRMZM2G059361 or LOC103648197 or GRMZM2G059361 or LOC100273217 or GRMZM2G059361 or LOC100193894 or GRMZM2G059361 or LOC100282692 or GRMZM2G059361 or ts2 or GRMZM2G059361 or LOC100192507 or GRMZM2G059361 or LOC100272357 or GRMZM2G059361 or LOC100383565 or GRMZM2G059361 or LOC100286139 or GRMZM2G059361 or LOC542363 or GRMZM2G059361 or LOC103644286 or LOC100272980 or LOC100272980 or LOC100272980 or LOC100272665 or LOC100272980 or LOC103639250 or LOC100272980 or LOC100282854 or LOC100272980 or LOC100384630 or LOC100272980 or LOC100381485 or LOC100272980 or LOC103633384 or LOC100272980 or LOC100216664 or LOC100272980 or LOC100280106 or LOC100272980 or LOC103629782 or LOC100272980 or LOC100273876 or LOC100272980 or LOC100282128 or LOC100272980 or LOC100284029 or LOC100272980 or LOC100274506 or LOC100272980 or LOC100277072 or LOC100272980 or gl8 or LOC100272980 or LOC542459 or LOC100272980 or LOC542364 or LOC100272980 or LOC100382854 or LOC100272980 or LOC103653730 or LOC100272980 or LOC100272578 or LOC100272980 or GRMZM2G005107 or LOC100272980 or LOC100191925 or LOC100272980 or LOC100286255 or LOC100272980 or LOC103646607 or LOC100272980 or LOC103646611 or LOC100272980 or LOC100282413 or LOC100272980 or LOC103648195 or LOC100272980 or LOC103648197 or LOC100272980 or LOC100273217 or LOC100272980 or LOC100193894 or LOC100272980 or LOC100282692 or LOC100272980 or ts2 or LOC100272980 or LOC100192507 or LOC100272980 or LOC100272357 or LOC100272980 or LOC100383565 or LOC100272980 or LOC100286139 or LOC100272980 or LOC542363 or LOC100272980 or LOC103644286 or LOC100272980 or LOC100272665 or LOC100272980 or LOC103639250 or LOC100272980 or LOC100282854 or LOC100272980 or LOC100384630 or LOC100272980 or LOC100381485 or LOC100272980 or LOC103633384 or LOC100272980 or LOC100216664 or LOC100272980 or LOC100280106 or LOC100272980 or LOC103629782 or LOC100272980 or LOC100273876 or LOC100272980 or LOC100282128 or LOC100272980 or LOC100284029 or LOC100272980 or LOC100274506 or LOC100272980 or LOC100277072 or LOC100272980 or gl8 or LOC100272980 or LOC542459 or LOC100272980 or LOC542364 or LOC100272980 or LOC100382854 or LOC100272980 or LOC103653730 or LOC100272980 or LOC100272578 or LOC100272980 or GRMZM2G005107 or LOC100272980 or LOC100191925 or LOC100272980 or LOC100286255 or LOC100272980 or LOC103646607 or LOC100272980 or LOC103646611 or LOC100272980 or LOC100282413 or
(continued) LOC100272980 or LOC103648195 or LOC100272980 or LOC103648197 or LOC100272980 or LOC100273217 or LOC100272980 or LOC100193894 or LOC100272980 or LOC100282692 or LOC100272980 or ts2 or LOC100272980 | -
MR00546[x] | NADPH + 2-Trans-4-Cis-Dienoyl-CoAs → NADP + Trans-3-Enoyl-CoA |  Bundle Sheath Peroxisome | - | - | -
MR01032[x] | Trans-3-Enoyl-CoA → Trans-2,3-Dehydroacyl-CoA |  Bundle Sheath Peroxisome | - | LOC100285527 or LOC100192936 or LOC100285527 or LOC100284027 or LOC100285527 or GRMZM2G346457 or LOC100192936 or LOC100284027 or LOC100192936 or GRMZM2G346457 or LOC100284027 or GRMZM2G346457 | -
MR00548[c] | Caffeoyl-CoA + Pelargonin ⇌ CoA + pelargonidin-3,5-diglucoside-5-O-caffeoylglucoside |  Bundle sheath cytosol | - | LOC100281333 | -
MR00548[d] | Caffeoyl-CoA + Pelargonin ⇌ CoA + pelargonidin-3,5-diglucoside-5-O-caffeoylglucoside |  Mesophyll cytosol | - | LOC100281333 | -
MR00551[c] | UDP-N-Acetyl-Alpha-D-Glucosamine + Di-N-Acetyl-Beta-D-Glucosaminyl ⇌ UDP + Tri-N-Acetyl-Beta-D-Glucosaminyl |  Bundle sheath cytosol | - | LOC100194350 or LOC100282765 or LOC100194350 or LOC100501240 or LOC100194350 or LOC100282445 or LOC100282765 or LOC100501240 or LOC100282765 or LOC100282445 or LOC100501240 or LOC100282445 | -
MR00551[d] | UDP-N-Acetyl-Alpha-D-Glucosamine + Di-N-Acetyl-Beta-D-Glucosaminyl ⇌ UDP + Tri-N-Acetyl-Beta-D-Glucosaminyl |  Mesophyll cytosol | - | LOC100194350 or LOC100282765 or LOC100194350 or LOC100501240 or LOC100194350 or LOC100282445 or LOC100282765 or LOC100501240 or LOC100282765 or LOC100282445 or LOC100501240 or LOC100282445 | -
MR00552[d] | H2O + Acyl-[Acyl-Carrier Protein] → Acp + Fatty Acid |  Mesophyll cytosol | - | LOC103642183 or LOC103638097 or LOC103642183 or LOC100281497 or LOC103642183 or LOC100191192 or LOC103642183 or LOC100283590 or LOC103642183 or LOC100284999 or LOC103642183 or GRMZM2G497438 or LOC103642183 or LOC100284340 or LOC103642183 or LOC103637656 or LOC103638097 or LOC100281497 or LOC103638097 or LOC100191192 or LOC103638097 or LOC100283590 or LOC103638097 or LOC100284999 or LOC103638097 or GRMZM2G497438 or LOC103638097 or LOC100284340 or LOC103638097 or LOC103637656 or LOC100281497 or LOC100191192 or LOC100281497 or LOC100283590 or LOC100281497 or LOC100284999 or LOC100281497 or GRMZM2G497438 or LOC100281497 or LOC100284340 or LOC100281497 or LOC103637656 or LOC100191192 or LOC100283590 or LOC100191192 or LOC100284999 or LOC100191192 or GRMZM2G497438 or LOC100191192 or LOC100284340 or LOC100191192 or LOC103637656 or LOC100283590 or LOC100284999 or LOC100283590 or GRMZM2G497438 or LOC100283590 or LOC100284340 or LOC100283590 or LOC103637656 or LOC100284999 or GRMZM2G497438 or LOC100284999 or LOC100284340 or LOC100284999 or LOC103637656 or GRMZM2G497438 or LOC100284340 or GRMZM2G497438 or LOC103637656 or LOC100284340 or LOC103637656 | -
MR00553[m] | Oxygen + Reduced Ferredoxin + Octadecanoyl-[Acyl-Carrier Protein] → 2 H2O + Oxidized Ferredoxin + Oleoyl-[Acyl-Carrier Protein] |  Bundle sheath mitochondria | - | GRMZM2G317287 or LOC100382139 or GRMZM2G317287 or AC215690.3_FGP002 or GRMZM2G317287 or LOC100192652 or GRMZM2G317287 or LOC100284776 or GRMZM2G317287 or LOC100272745 or GRMZM2G317287 or LOC100191672 or GRMZM2G317287 or LOC100194244 or GRMZM2G317287 or LOC103638337 or LOC100382139 or AC215690.3_FGP002 or LOC100382139 or LOC100192652 or LOC100382139 or LOC100284776 or LOC100382139 or LOC100272745 or LOC100382139 or LOC100191672 or LOC100382139 or LOC100194244 or LOC100382139 or LOC103638337 or AC215690.3_FGP002 or LOC100192652 or AC215690.3_FGP002 or LOC100284776 or AC215690.3_FGP002 or LOC100272745 or AC215690.3_FGP002 or LOC100191672 or AC215690.3_FGP002 or LOC100194244 or AC215690.3_FGP002 or LOC103638337 or LOC100192652 or LOC100284776 or LOC100192652 or LOC100272745 or LOC100192652 or LOC100191672 or LOC100192652 or LOC100194244 or LOC100192652 or LOC103638337 or LOC100284776 or LOC100272745 or LOC100284776 or LOC100191672 or LOC100284776 or LOC100194244 or LOC100284776 or LOC103638337 or LOC100272745 or LOC100191672 or LOC100272745 or LOC100194244 or LOC100272745 or LOC103638337 or LOC100191672 or LOC100194244 or LOC100191672 or LOC103638337 or LOC100194244 or LOC103638337 | -
MR00553[n] | Oxygen + Reduced Ferredoxin + Octadecanoyl-[Acyl-Carrier Protein] → 2 H2O + Oxidized Ferredoxin + Oleoyl-[Acyl-Carrier Protein] |  Mesophyll mitochondria | - | GRMZM2G317287 or LOC100382139 or GRMZM2G317287 or AC215690.3_FGP002 or GRMZM2G317287 or LOC100192652 or GRMZM2G317287 or LOC100284776 or GRMZM2G317287 or LOC100272745 or GRMZM2G317287 or LOC100191672 or GRMZM2G317287 or LOC100194244 or GRMZM2G317287 or LOC103638337 or LOC100382139 or AC215690.3_FGP002 or LOC100382139 or LOC100192652 or LOC100382139 or LOC100284776 or LOC100382139 or LOC100272745 or LOC100382139 or LOC100191672 or LOC100382139 or LOC100194244 or LOC100382139 or LOC103638337 or AC215690.3_FGP002 or LOC100192652 or AC215690.3_FGP002 or LOC100284776 or AC215690.3_FGP002 or LOC100272745 or AC215690.3_FGP002 or LOC100191672 or AC215690.3_FGP002 or LOC100194244 or AC215690.3_FGP002 or LOC103638337 or LOC100192652 or LOC100284776 or LOC100192652 or LOC100272745 or LOC100192652 or LOC100191672 or LOC100192652 or LOC100194244 or LOC100192652 or LOC103638337 or LOC100284776 or LOC100272745 or LOC100284776 or LOC100191672 or LOC100284776 or LOC100194244 or LOC100284776 or LOC103638337 or LOC100272745 or LOC100191672 or LOC100272745 or LOC100194244 or LOC100272745 or LOC103638337 or LOC100191672 or LOC100194244 or LOC100191672 or LOC103638337 or LOC100194244 or LOC103638337 | -
MR00555[p] | 4A-Hydroxytetrahydrobiopterin ⇌ H2O + Biopterin |  Bundle sheath plastid | - | LOC100282599 or LOC100277322 | -
MR00555[q] | 4A-Hydroxytetrahydrobiopterin ⇌ H2O + Biopterin |  Mesophyll plastid | - | LOC100282599 or LOC100277322 | -